Terpenoid backbone biosynthesis in Aliivibrio fischeri ES114
Subsystem of AGORA2 Aliivibrio fischeri ES114, a genome-scale metabolic model of Aliivibrio fischeri ES114, version 2.01. It holds 15 reactions and 9 genes.

- Glyceraldehyde 3-phosphate + proton + Pyruvate → Carbon dioxide + 1-deoxy-D-xylulose 5-phosphate in the cytosol. 1-deoxy-D-xylulose 5-phosphate synthase (EC 4.1.3.37), encoded by Aliivibrio_fischeri_ES114__.RAST.CDS.713. MetaNetX MNXR55306.
- 1-deoxy-D-xylulose 5-phosphate + proton + Nicotinamide adenine dinucleotide phosphate - reduced ⇌ 2-C-methyl-D-erythritol 4-phosphate + Nicotinamide adenine dinucleotide phosphate in the cytosol. 1-deoxy-D-xylulose reductoisomerase, reversible (EC 1.1.1.267), encoded by Aliivibrio_fischeri_ES114__.RAST.CDS.2000. MetaNetX MNXR1818.
- 2-C-methyl-D-erythritol 4-phosphate + CTP + proton → 4-(cytidine 5-diphospho)-2-C-methyl-D-erythritol + Diphosphate in the cytosol. 2-C-methyl-D-erythritol 4-phosphate cytidylyltransferase (EC 2.7.7.60), encoded by Aliivibrio_fischeri_ES114__.RAST.CDS.2129. MetaNetX MNXR69431.
- 4-(cytidine 5-diphospho)-2-C-methyl-D-erythritol + ATP → 2-phospho-4-(cytidine 5-diphospho)-2-C-methyl-D-erythritol + ADP + proton in the cytosol. 4-(cytidine 5-diphospho)-2-C-methyl-D-erythritol kinase (EC 2.7.1.148), encoded by Aliivibrio_fischeri_ES114__.RAST.CDS.765. MetaNetX MNXR1102.
- 2-phospho-4-(cytidine 5-diphospho)-2-C-methyl-D-erythritol → 2-C-methyl-D-erythritol 2,4-cyclodiphosphate + CMP in the cytosol. 2-C-methyl-D-erythritol 2,4-cyclodiphosphate synthase (EC 4.6.1.12), encoded by Aliivibrio_fischeri_ES114__.RAST.CDS.2128. MetaNetX MNXR3474.
- 2-C-methyl-D-erythritol 2,4-cyclodiphosphate + Nicotinamide adenine dinucleotide - reduced → 1-hydroxy-2-methyl-2-(E)-butenyl 4-diphosphate + Water + Nicotinamide adenine dinucleotide in the cytosol. 2C-methyl-D-erythritol 2,4 cyclodiphosphate dehydratase (EC 1.17.7.1), encoded by Aliivibrio_fischeri_ES114__.RAST.CDS.628. MetaNetX MNXR55700.
- 1-hydroxy-2-methyl-2-(E)-butenyl 4-diphosphate + proton + Nicotinamide adenine dinucleotide - reduced → Dimethylallyl diphosphate + Water + Nicotinamide adenine dinucleotide in the cytosol. 1-hydroxy-2-methyl-2-(E)-butenyl 4-diphosphate reductase (dmpp) (EC 1.17.1.2), encoded by Aliivibrio_fischeri_ES114__.RAST.CDS.464. MetaNetX MNXR68731.
- 1-hydroxy-2-methyl-2-(E)-butenyl 4-diphosphate + proton + Nicotinamide adenine dinucleotide phosphate - reduced ⇌ Dimethylallyl diphosphate + Water + Nicotinamide adenine dinucleotide phosphate in the cytosol. 4-hydroxy-3-methylbut-2-enyl diphosphate reductase (NADP), reversible (EC 1.17.1.2), encoded by Aliivibrio_fischeri_ES114__.RAST.CDS.464. MetaNetX MNXR71767.
- 1-hydroxy-2-methyl-2-(E)-butenyl 4-diphosphate + proton + Nicotinamide adenine dinucleotide - reduced → Water + Isopentenyl diphosphate + Nicotinamide adenine dinucleotide in the cytosol. 1-hydroxy-2-methyl-2-(E)-butenyl 4-diphosphate reductase (ipdp) (EC 1.17.1.2), encoded by Aliivibrio_fischeri_ES114__.RAST.CDS.464. MetaNetX MNXR55660.
- 2-trans,6-trans,10-trans-geranylgeranyl diphosphate(3-) + Isopentenyl diphosphate → all-trans-Pentaprenyl diphosphate + Diphosphate in the cytosol. geranylgeranyltranstransferase (EC 2.5.1.81), encoded by Aliivibrio_fischeri_ES114__.RAST.CDS.273. MetaNetX MNXR71442.
- Isopentenyl diphosphate + all-trans-Pentaprenyl diphosphate → all-trans-Hexaprenyl diphosphate + Diphosphate in the cytosol. trans-pentaprenyltranstransferase (EC 2.5.1.90), encoded by Aliivibrio_fischeri_ES114__.RAST.CDS.273. MetaNetX MNXR74519.
- all-trans-Hexaprenyl diphosphate + Isopentenyl diphosphate → all-trans-Heptaprenyl diphosphate + Diphosphate in the cytosol. trans-hexaprenyltranstransferase (EC 2.5.1.30), encoded by Aliivibrio_fischeri_ES114__.RAST.CDS.273. MetaNetX MNXR69238.
- all-trans-Heptaprenyl diphosphate + Isopentenyl diphosphate → all-trans-Octaprenyl diphosphate + Diphosphate in the cytosol. all-trans-Heptaprenyltransferase (EC 2.5.1.90), encoded by Aliivibrio_fischeri_ES114__.RAST.CDS.273. MetaNetX MNXR74518.
- 1-hydroxy-2-methyl-2-(E)-butenyl 4-diphosphate + proton + Nicotinamide adenine dinucleotide phosphate - reduced → Water + Isopentenyl diphosphate + Nicotinamide adenine dinucleotide phosphate in the cytosol. isopentenyl-diphosphateNAD(P)+ oxidoreductase (EC 1.17.1.2), encoded by Aliivibrio_fischeri_ES114__.RAST.CDS.464. MetaNetX MNXR57060.
- 4-hydroxybenzoate + all-trans-Nonaprenyl diphosphate; solanesyl diphosphate ⇌ Nonaprenyl-4-hydroxybenzoate + Diphosphate in the cytosol. solanesyl-diphosphate:4-hydroxybenzoate nonaprenyltransferase, encoded by Aliivibrio_fischeri_ES114__.RAST.CDS.2488.